Reactions with no subsystem in Homo sapiens (part 56 of 100)
Subsystem of ecHuman-GEM-integrated (HanhanXioyoge/ECOMAP), a genome-scale metabolic model of Homo sapiens. It holds 24260 reactions and 1890 genes.

- cholesterol-ester pool -> 0.0004 cholesterol-ester-10,13,16,19-docosa + 0.0004 cholesterol-ester-10,13,16-docosa + 0.0004 cholesterol-ester-10-hepta + 0.0004 cholesterol-ester-11,14,17-eico + 0.0004 cholesterol-ester-11,14-eicosa + 0.0004 cholesterol-ester-11-docose + 0.0004 cholesterol-ester-11-eico + 0.0004 cholesterol-ester-12,15,18,21-tetracosa + 0.0004 cholesterol-ester-13,16,19-doco + 0.0004 cholesterol-ester-13,16-docosa + 0.0004 cholesterol-ester-13-docose + 0.0004 cholesterol-ester-13-eicose + 0.0004 cholesterol-ester-13-octade + 0.0004 cholesterol-ester-15-tetra + 0.0278 cholesterol-ester-4,7,10,13,16,19-doco + 0.0038 cholesterol-ester-4,7,10,13,16-docosa + 0.0116 cholesterol-ester-5,8,11,14,17-eico + 0.0004 cholesterol-ester-5,8,11-eico + 0.0004 cholesterol-ester-5-tetra + 0.0004 cholesterol-ester-6,9,12,15,18,21-tetra + 0.0004 cholesterol-ester-6,9,12,15,18-tetraco + 0.0025 cholesterol-ester-6,9,12,15-octa + 0.0004 cholesterol-ester-6,9-octa + 0.0059 cholesterol-ester-7,10,13,16,19-docosa + 0.0014 cholesterol-ester-7,10,13,16-docosa + 0.0004 cholesterol-ester-7-hexa + 0.0004 cholesterol-ester-7-octade + 0.0004 cholesterol-ester-7-tetrade + 0.0115 cholesterol-ester-8,11,14,17-eico + 0.0004 cholesterol-ester-8,11-eico + 0.0004 cholesterol-ester-9,12,15,18,21-tetra + 0.0004 cholesterol-ester-9,12,15,18-tetraco + 0.0004 cholesterol-ester-9-eicose + 0.0004 cholesterol-ester-9-heptade + 0.0004 cholesterol-ester-9-octa + 0.0004 cholesterol-ester-9-tetrade + 0.1083 cholesterol-ester-arach + 0.025 cholesterol-ester-cis-vac + 0.0215 cholesterol-ester-dihomo-gamma + 0.0004 cholesterol-ester-docosa + 0.0004 cholesterol-ester-eico + 0.0029 cholesterol-ester-gamma-lin + 0.0004 cholesterol-ester-heneico + 0.0004 cholesterol-ester-hepta + 0.0004 cholesterol-ester-hexacosa + 0.0004 cholesterol-ester-hexecose + 0.0004 cholesterol-ester-laur + 0.1915 cholesterol-ester-lin + 0.0084 cholesterol-ester-linolen + 0.0133 cholesterol-ester-myrist + 0.0004 cholesterol-ester-nanode + 0.1545 cholesterol-ester-ol + 0.222 cholesterol-ester-palm + 0.0219 cholesterol-ester-palmn + 0.0004 cholesterol-ester-penta + 0.1498 cholesterol-ester-stea + 0.0004 cholesterol-ester-tetraco + 0.0004 cholesterol-ester-trico + 0.0004 cholesterol-ester-tridec in the endoplasmic reticulum. cholesterol-ester pool formation and breakdown, no gene assigned.
- cholesterol-ester-10,13,16,19-docosa + H2O -> 10,13,16,19-docosatetraenoic acid + cholesterol + H+ in the endoplasmic reticulum. Steryl-ester acylhydrolase (EC 3.1.1.13), encoded by LIPA.
- cholesterol + palmitoleoyl-CoA -> cholesterol-ester-palmn + CoA in the endoplasmic reticulum. Acyl-CoA:cholesterol O-acyltransferase (EC 2.3.1.26), encoded by SOAT2.
- cholesterol + heptadecanoyl-CoA -> cholesterol-ester-hepta + CoA in the endoplasmic reticulum. Acyl-CoA:cholesterol O-acyltransferase (EC 2.3.1.26), encoded by SOAT1.
- cholesterol-ester-hepta + H2O -> cholesterol + H+ + margaric acid in the endoplasmic reticulum. Steryl-ester acylhydrolase (EC 3.1.1.13), encoded by LIPA.
- cholesterol + heptadecanoyl-CoA -> cholesterol-ester-hepta + CoA in the endoplasmic reticulum. Acyl-CoA:cholesterol O-acyltransferase (EC 2.3.1.26), encoded by SOAT2.
- cholesterol-ester-hepta + H2O -> cholesterol + H+ + margaric acid in the endoplasmic reticulum. Steryl-ester acylhydrolase (EC 3.1.1.13), encoded by CEL.
- (10Z)-heptadecenoyl-CoA + cholesterol -> cholesterol-ester-10-hepta + CoA in the endoplasmic reticulum. Acyl-CoA:cholesterol O-acyltransferase (EC 2.3.1.26), encoded by SOAT2.
- cholesterol-ester-10-hepta + H2O -> (10Z)-heptadecenoic acid + cholesterol + H+ in the endoplasmic reticulum. Steryl-ester acylhydrolase (EC 3.1.1.13), encoded by CEL.
- 9-heptadecenoyl-CoA + cholesterol -> cholesterol-ester-9-heptade + CoA in the endoplasmic reticulum. Acyl-CoA:cholesterol O-acyltransferase (EC 2.3.1.26), encoded by SOAT1.
- cholesterol-ester-9-heptade + H2O -> 9-heptadecylenic acid + cholesterol + H+ in the endoplasmic reticulum. Steryl-ester acylhydrolase (EC 3.1.1.13), encoded by LIPA.
- 9-heptadecylenic acid + ATP + CoA -> 9-heptadecenoyl-CoA + AMP + PPi in the endoplasmic reticulum. (reversible) (EC 6.2.1.3), encoded by ACSL4.
- 9-heptadecenoyl-CoA + L-carnitine -> CoA + heptadecenoylcarnitine(8) in the endoplasmic reticulum. MAR02816 (EC 2.3.1.7), encoded by CRAT.
- CoA + heptadecenoylcarnitine(8) -> 9-heptadecenoyl-CoA + L-carnitine in the endoplasmic reticulum. (reversible) (EC 2.3.1.7), encoded by CRAT.
- 9-heptadecenoyl-CoA + AMP + PPi -> 9-heptadecylenic acid + ATP + CoA in the endoplasmic reticulum. MAR02956_EXP_1 (EC 6.2.1.3), encoded by ACSL4.
- 9-heptadecylenic acid + ATP + CoA -> 9-heptadecenoyl-CoA + AMP + PPi in the endoplasmic reticulum. (reversible) (EC 6.2.1.3), encoded by ACSBG1.
- 9-heptadecenoyl-CoA + AMP + PPi -> 9-heptadecylenic acid + ATP + CoA in the endoplasmic reticulum. MAR02956_EXP_2 (EC 6.2.1.3), encoded by ACSBG1.
- 9-heptadecylenic acid + ATP + CoA -> 9-heptadecenoyl-CoA + AMP + PPi in the endoplasmic reticulum. (reversible) (EC 6.2.1.3), encoded by ACSL3.
- 9-heptadecenoyl-CoA + AMP + PPi -> 9-heptadecylenic acid + ATP + CoA in the endoplasmic reticulum. MAR02956_EXP_3 (EC 6.2.1.3), encoded by ACSL3.
- 9-heptadecylenic acid + ATP + CoA -> 9-heptadecenoyl-CoA + AMP + PPi in the endoplasmic reticulum. (reversible) (EC 6.2.1.3), encoded by ACSBG2.
- 9-heptadecenoyl-CoA + AMP + PPi -> 9-heptadecylenic acid + ATP + CoA in the endoplasmic reticulum. MAR02956_EXP_4 (EC 6.2.1.3), encoded by ACSBG2.
- 9-heptadecylenic acid + ATP + CoA -> 9-heptadecenoyl-CoA + AMP + PPi in the endoplasmic reticulum. (reversible) (EC 6.2.1.3), encoded by SLC27A2.
- 9-heptadecenoyl-CoA + AMP + PPi -> 9-heptadecylenic acid + ATP + CoA in the endoplasmic reticulum. MAR02956_EXP_5 (EC 6.2.1.3), encoded by SLC27A2.
- 9-heptadecylenic acid + ATP + CoA -> 9-heptadecenoyl-CoA + AMP + PPi in the endoplasmic reticulum. (reversible) (EC 6.2.1.3), encoded by ACSL1.
- 9-heptadecenoyl-CoA + AMP + PPi -> 9-heptadecylenic acid + ATP + CoA in the endoplasmic reticulum. MAR02956_EXP_6 (EC 6.2.1.3), encoded by ACSL1.
- 9-heptadecylenic acid + ATP + CoA -> 9-heptadecenoyl-CoA + AMP + PPi in the endoplasmic reticulum. (reversible) (EC 6.2.1.3), encoded by ACSL6.
- 9-heptadecenoyl-CoA + AMP + PPi -> 9-heptadecylenic acid + ATP + CoA in the endoplasmic reticulum. MAR02956_EXP_7 (EC 6.2.1.3), encoded by ACSL6.
- 9-heptadecylenic acid + ATP + CoA -> 9-heptadecenoyl-CoA + AMP + PPi in the endoplasmic reticulum. (reversible) (EC 6.2.1.3), encoded by ACSL5.
- 9-heptadecenoyl-CoA + AMP + PPi -> 9-heptadecylenic acid + ATP + CoA in the endoplasmic reticulum. MAR02956_EXP_8 (EC 6.2.1.3), encoded by ACSL5.
- 9-heptadecenoyl-CoA + cholesterol -> cholesterol-ester-9-heptade + CoA in the endoplasmic reticulum. Acyl-CoA:cholesterol O-acyltransferase (EC 2.3.1.26), encoded by SOAT2.
- cholesterol-ester-9-heptade + H2O -> 9-heptadecylenic acid + cholesterol + H+ in the endoplasmic reticulum. Steryl-ester acylhydrolase (EC 3.1.1.13), encoded by CEL.
- cholesterol + stearoyl-CoA -> cholesterol-ester-stea + CoA in the endoplasmic reticulum. Acyl-CoA:cholesterol O-acyltransferase (EC 2.3.1.26), encoded by SOAT1.
- cholesterol-ester-stea + H2O -> cholesterol + H+ + stearate in the endoplasmic reticulum. Steryl-ester acylhydrolase (EC 3.1.1.13), encoded by LIPA.
- cholesterol + stearoyl-CoA -> cholesterol-ester-stea + CoA in the endoplasmic reticulum. Acyl-CoA:cholesterol O-acyltransferase (EC 2.3.1.26), encoded by SOAT2.
- cholesterol-ester-stea + H2O -> cholesterol + H+ + stearate in the endoplasmic reticulum. Steryl-ester acylhydrolase (EC 3.1.1.13), encoded by CEL.
- (13Z)-octadecenoyl-CoA + cholesterol -> cholesterol-ester-13-octade + CoA in the endoplasmic reticulum. Acyl-CoA:cholesterol O-acyltransferase (EC 2.3.1.26), encoded by SOAT1.
- cholesterol-ester-13-octade + H2O -> (13Z)-octadecenoic acid + cholesterol + H+ in the endoplasmic reticulum. Steryl-ester acylhydrolase (EC 3.1.1.13), encoded by LIPA.
- (13Z)-octadecenoic acid + ATP + CoA -> (13Z)-octadecenoyl-CoA + AMP + PPi in the endoplasmic reticulum. MAR02962_EXP_1 (EC 6.2.1.3), encoded by ACSL4.
- (13Z)-octadecenoyl-CoA + L-carnitine -> CoA + octadecenoylcarnitine(5) in the endoplasmic reticulum. MAR02822 (EC 2.3.1.7), encoded by CRAT.
- CoA + octadecenoylcarnitine(5) -> (13Z)-octadecenoyl-CoA + L-carnitine in the endoplasmic reticulum. (reversible) (EC 2.3.1.7), encoded by CRAT.
- (13Z)-octadecenoyl-CoA + AMP + PPi -> (13Z)-octadecenoic acid + ATP + CoA in the endoplasmic reticulum. (reversible) (EC 6.2.1.3), encoded by ACSL4.
- (13Z)-octadecenoic acid + ATP + CoA -> (13Z)-octadecenoyl-CoA + AMP + PPi in the endoplasmic reticulum. MAR02962_EXP_2 (EC 6.2.1.3), encoded by ACSBG1.
- (13Z)-octadecenoyl-CoA + AMP + PPi -> (13Z)-octadecenoic acid + ATP + CoA in the endoplasmic reticulum. (reversible) (EC 6.2.1.3), encoded by ACSBG1.
- (13Z)-octadecenoic acid + ATP + CoA -> (13Z)-octadecenoyl-CoA + AMP + PPi in the endoplasmic reticulum. MAR02962_EXP_3 (EC 6.2.1.3), encoded by ACSL3.
- (13Z)-octadecenoyl-CoA + AMP + PPi -> (13Z)-octadecenoic acid + ATP + CoA in the endoplasmic reticulum. (reversible) (EC 6.2.1.3), encoded by ACSL3.
- (13Z)-octadecenoic acid + ATP + CoA -> (13Z)-octadecenoyl-CoA + AMP + PPi in the endoplasmic reticulum. MAR02962_EXP_4 (EC 6.2.1.3), encoded by ACSBG2.
- (13Z)-octadecenoyl-CoA + AMP + PPi -> (13Z)-octadecenoic acid + ATP + CoA in the endoplasmic reticulum. (reversible) (EC 6.2.1.3), encoded by ACSBG2.
- (13Z)-octadecenoic acid + ATP + CoA -> (13Z)-octadecenoyl-CoA + AMP + PPi in the endoplasmic reticulum. MAR02962_EXP_5 (EC 6.2.1.3), encoded by SLC27A2.
- (13Z)-octadecenoyl-CoA + AMP + PPi -> (13Z)-octadecenoic acid + ATP + CoA in the endoplasmic reticulum. (reversible) (EC 6.2.1.3), encoded by SLC27A2.
- (13Z)-octadecenoic acid + ATP + CoA -> (13Z)-octadecenoyl-CoA + AMP + PPi in the endoplasmic reticulum. MAR02962_EXP_6 (EC 6.2.1.3), encoded by ACSL1.
- (13Z)-octadecenoyl-CoA + AMP + PPi -> (13Z)-octadecenoic acid + ATP + CoA in the endoplasmic reticulum. (reversible) (EC 6.2.1.3), encoded by ACSL1.
- (13Z)-octadecenoic acid + ATP + CoA -> (13Z)-octadecenoyl-CoA + AMP + PPi in the endoplasmic reticulum. MAR02962_EXP_7 (EC 6.2.1.3), encoded by ACSL6.
- (13Z)-octadecenoyl-CoA + AMP + PPi -> (13Z)-octadecenoic acid + ATP + CoA in the endoplasmic reticulum. (reversible) (EC 6.2.1.3), encoded by ACSL6.
- (13Z)-octadecenoic acid + ATP + CoA -> (13Z)-octadecenoyl-CoA + AMP + PPi in the endoplasmic reticulum. MAR02962_EXP_8 (EC 6.2.1.3), encoded by ACSL5.
- (13Z)-octadecenoyl-CoA + AMP + PPi -> (13Z)-octadecenoic acid + ATP + CoA in the endoplasmic reticulum. (reversible) (EC 6.2.1.3), encoded by ACSL5.
- (13Z)-octadecenoyl-CoA + cholesterol -> cholesterol-ester-13-octade + CoA in the endoplasmic reticulum. Acyl-CoA:cholesterol O-acyltransferase (EC 2.3.1.26), encoded by SOAT2.
- cholesterol-ester-13-octade + H2O -> (13Z)-octadecenoic acid + cholesterol + H+ in the endoplasmic reticulum. Steryl-ester acylhydrolase (EC 3.1.1.13), encoded by CEL.
- cholesterol + cis-vaccenoyl-CoA -> cholesterol-ester-cis-vac + CoA in the endoplasmic reticulum. Acyl-CoA:cholesterol O-acyltransferase (EC 2.3.1.26), encoded by SOAT1.
- cholesterol-ester-cis-vac + H2O -> cholesterol + cis-vaccenic acid + H+ in the endoplasmic reticulum. Steryl-ester acylhydrolase (EC 3.1.1.13), encoded by LIPA.
- cholesterol + cis-vaccenoyl-CoA -> cholesterol-ester-cis-vac + CoA in the endoplasmic reticulum. Acyl-CoA:cholesterol O-acyltransferase (EC 2.3.1.26), encoded by SOAT2.
- cholesterol-ester-cis-vac + H2O -> cholesterol + cis-vaccenic acid + H+ in the endoplasmic reticulum. Steryl-ester acylhydrolase (EC 3.1.1.13), encoded by CEL.
- cholesterol + oleoyl-CoA -> cholesterol-ester-ol + CoA in the endoplasmic reticulum. Acyl-CoA:cholesterol O-acyltransferase (EC 2.3.1.26), encoded by SOAT1.
- cholesterol-ester-ol + H2O -> cholesterol + H+ + oleate in the endoplasmic reticulum. Steryl-ester acylhydrolase (EC 3.1.1.13), encoded by LIPA.
- cholesterol + oleoyl-CoA -> cholesterol-ester-ol + CoA in the endoplasmic reticulum. Acyl-CoA:cholesterol O-acyltransferase (EC 2.3.1.26), encoded by SOAT2.
- cholesterol-ester-ol + H2O -> cholesterol + H+ + oleate in the endoplasmic reticulum. Steryl-ester acylhydrolase (EC 3.1.1.13), encoded by CEL.
- (9E)-octadecenoyl-CoA + cholesterol -> cholesterol-ester-9-octa + CoA in the endoplasmic reticulum. Acyl-CoA:cholesterol O-acyltransferase (EC 2.3.1.26), encoded by SOAT1.
- cholesterol-ester-9-octa + H2O -> cholesterol + elaidate + H+ in the endoplasmic reticulum. Steryl-ester acylhydrolase (EC 3.1.1.13), encoded by LIPA.
- (9E)-octadecenoyl-CoA + cholesterol -> cholesterol-ester-9-octa + CoA in the endoplasmic reticulum. Acyl-CoA:cholesterol O-acyltransferase (EC 2.3.1.26), encoded by SOAT2.
- cholesterol-ester-9-octa + H2O -> cholesterol + elaidate + H+ in the endoplasmic reticulum. Steryl-ester acylhydrolase (EC 3.1.1.13), encoded by CEL.
- (7Z)-octadecenoyl-CoA + cholesterol -> cholesterol-ester-7-octade + CoA in the endoplasmic reticulum. Acyl-CoA:cholesterol O-acyltransferase (EC 2.3.1.26), encoded by SOAT1.
- cholesterol-ester-7-octade + H2O -> (7Z)-octadecenoic acid + cholesterol + H+ in the endoplasmic reticulum. Steryl-ester acylhydrolase (EC 3.1.1.13), encoded by LIPA.
- (7Z)-octadecenoyl-CoA + cholesterol -> cholesterol-ester-7-octade + CoA in the endoplasmic reticulum. Acyl-CoA:cholesterol O-acyltransferase (EC 2.3.1.26), encoded by SOAT2.
- cholesterol-ester-7-octade + H2O -> (7Z)-octadecenoic acid + cholesterol + H+ in the endoplasmic reticulum. Steryl-ester acylhydrolase (EC 3.1.1.13), encoded by CEL.
- (6Z,9Z)-octadecadienoyl-CoA + cholesterol -> cholesterol-ester-6,9-octa + CoA in the endoplasmic reticulum. Acyl-CoA:cholesterol O-acyltransferase (EC 2.3.1.26), encoded by SOAT1.
- cholesterol-ester-6,9-octa + H2O -> (6Z,9Z)-octadecadienoic acid + cholesterol + H+ in the endoplasmic reticulum. Steryl-ester acylhydrolase (EC 3.1.1.13), encoded by LIPA.
- (6Z,9Z)-octadecadienoic acid + ATP + CoA -> (6Z,9Z)-octadecadienoyl-CoA + AMP + PPi in the endoplasmic reticulum. MAR02964_EXP_1 (EC 6.2.1.3), encoded by ACSL4.
- (6Z,9Z)-octadecadienoyl-CoA + AMP + PPi -> (6Z,9Z)-octadecadienoic acid + ATP + CoA in the endoplasmic reticulum. (reversible) (EC 6.2.1.3), encoded by ACSL4.
- (6Z,9Z)-octadecadienoic acid + ATP + CoA -> (6Z,9Z)-octadecadienoyl-CoA + AMP + PPi in the endoplasmic reticulum. MAR02964_EXP_2 (EC 6.2.1.3), encoded by ACSBG1.
- (6Z,9Z)-octadecadienoyl-CoA + AMP + PPi -> (6Z,9Z)-octadecadienoic acid + ATP + CoA in the endoplasmic reticulum. (reversible) (EC 6.2.1.3), encoded by ACSBG1.
- (6Z,9Z)-octadecadienoic acid + ATP + CoA -> (6Z,9Z)-octadecadienoyl-CoA + AMP + PPi in the endoplasmic reticulum. MAR02964_EXP_3 (EC 6.2.1.3), encoded by ACSL3.
- (6Z,9Z)-octadecadienoyl-CoA + AMP + PPi -> (6Z,9Z)-octadecadienoic acid + ATP + CoA in the endoplasmic reticulum. (reversible) (EC 6.2.1.3), encoded by ACSL3.
- (6Z,9Z)-octadecadienoic acid + ATP + CoA -> (6Z,9Z)-octadecadienoyl-CoA + AMP + PPi in the endoplasmic reticulum. MAR02964_EXP_4 (EC 6.2.1.3), encoded by ACSBG2.
- (6Z,9Z)-octadecadienoyl-CoA + AMP + PPi -> (6Z,9Z)-octadecadienoic acid + ATP + CoA in the endoplasmic reticulum. (reversible) (EC 6.2.1.3), encoded by ACSBG2.
- (6Z,9Z)-octadecadienoic acid + ATP + CoA -> (6Z,9Z)-octadecadienoyl-CoA + AMP + PPi in the endoplasmic reticulum. MAR02964_EXP_5 (EC 6.2.1.3), encoded by SLC27A2.
- (6Z,9Z)-octadecadienoyl-CoA + AMP + PPi -> (6Z,9Z)-octadecadienoic acid + ATP + CoA in the endoplasmic reticulum. (reversible) (EC 6.2.1.3), encoded by SLC27A2.
- (6Z,9Z)-octadecadienoic acid + ATP + CoA -> (6Z,9Z)-octadecadienoyl-CoA + AMP + PPi in the endoplasmic reticulum. MAR02964_EXP_6 (EC 6.2.1.3), encoded by ACSL1.
- (6Z,9Z)-octadecadienoyl-CoA + AMP + PPi -> (6Z,9Z)-octadecadienoic acid + ATP + CoA in the endoplasmic reticulum. (reversible) (EC 6.2.1.3), encoded by ACSL1.
- (6Z,9Z)-octadecadienoic acid + ATP + CoA -> (6Z,9Z)-octadecadienoyl-CoA + AMP + PPi in the endoplasmic reticulum. MAR02964_EXP_7 (EC 6.2.1.3), encoded by ACSL6.
- (6Z,9Z)-octadecadienoyl-CoA + AMP + PPi -> (6Z,9Z)-octadecadienoic acid + ATP + CoA in the endoplasmic reticulum. (reversible) (EC 6.2.1.3), encoded by ACSL6.
- (6Z,9Z)-octadecadienoic acid + ATP + CoA -> (6Z,9Z)-octadecadienoyl-CoA + AMP + PPi in the endoplasmic reticulum. MAR02964_EXP_8 (EC 6.2.1.3), encoded by ACSL5.
- (6Z,9Z)-octadecadienoyl-CoA + AMP + PPi -> (6Z,9Z)-octadecadienoic acid + ATP + CoA in the endoplasmic reticulum. (reversible) (EC 6.2.1.3), encoded by ACSL5.
- (6Z,9Z)-octadecadienoyl-CoA + cholesterol -> cholesterol-ester-6,9-octa + CoA in the endoplasmic reticulum. Acyl-CoA:cholesterol O-acyltransferase (EC 2.3.1.26), encoded by SOAT2.
- cholesterol-ester-6,9-octa + H2O -> (6Z,9Z)-octadecadienoic acid + cholesterol + H+ in the endoplasmic reticulum. Steryl-ester acylhydrolase (EC 3.1.1.13), encoded by CEL.
- cholesterol + nonadecanoyl-CoA -> cholesterol-ester-nanode + CoA in the endoplasmic reticulum. Acyl-CoA:cholesterol O-acyltransferase (EC 2.3.1.26), encoded by SOAT1.
- cholesterol-ester-nanode + H2O -> cholesterol + H+ + nonadecylic acid in the endoplasmic reticulum. Steryl-ester acylhydrolase (EC 3.1.1.13), encoded by LIPA.
- cholesterol + nonadecanoyl-CoA -> cholesterol-ester-nanode + CoA in the endoplasmic reticulum. Acyl-CoA:cholesterol O-acyltransferase (EC 2.3.1.26), encoded by SOAT2.
- cholesterol-ester-nanode + H2O -> cholesterol + H+ + nonadecylic acid in the endoplasmic reticulum. Steryl-ester acylhydrolase (EC 3.1.1.13), encoded by CEL.
- cholesterol + eicosanoyl-CoA -> cholesterol-ester-eico + CoA in the endoplasmic reticulum. Acyl-CoA:cholesterol O-acyltransferase (EC 2.3.1.26), encoded by SOAT1.
- cholesterol-ester-eico + H2O -> cholesterol + eicosanoate + H+ in the endoplasmic reticulum. Steryl-ester acylhydrolase (EC 3.1.1.13), encoded by LIPA.
- cholesterol + eicosanoyl-CoA -> cholesterol-ester-eico + CoA in the endoplasmic reticulum. Acyl-CoA:cholesterol O-acyltransferase (EC 2.3.1.26), encoded by SOAT2.
- cholesterol-ester-eico + H2O -> cholesterol + eicosanoate + H+ in the endoplasmic reticulum. Steryl-ester acylhydrolase (EC 3.1.1.13), encoded by CEL.
- (13Z)-eicosenoyl-CoA + cholesterol -> cholesterol-ester-13-eicose + CoA in the endoplasmic reticulum. Acyl-CoA:cholesterol O-acyltransferase (EC 2.3.1.26), encoded by SOAT1.
- cholesterol-ester-13-eicose + H2O -> (13Z)-eicosenoic acid + cholesterol + H+ in the endoplasmic reticulum. Steryl-ester acylhydrolase (EC 3.1.1.13), encoded by LIPA.
- (13Z)-eicosenoic acid + ATP + CoA -> (13Z)-eicosenoyl-CoA + AMP + PPi in the endoplasmic reticulum. MAR02968_EXP_1 (EC 6.2.1.3), encoded by ACSL4.
- (13Z)-eicosenoyl-CoA + L-carnitine -> CoA + eicosenoylcarnitine(7) in the endoplasmic reticulum. MAR02844 (EC 2.3.1.7), encoded by CRAT.
- CoA + eicosenoylcarnitine(7) -> (13Z)-eicosenoyl-CoA + L-carnitine in the endoplasmic reticulum. (reversible) (EC 2.3.1.7), encoded by CRAT.
- (13Z)-eicosenoyl-CoA + AMP + PPi -> (13Z)-eicosenoic acid + ATP + CoA in the endoplasmic reticulum. (reversible) (EC 6.2.1.3), encoded by ACSL4.
- (13Z)-eicosenoic acid + ATP + CoA -> (13Z)-eicosenoyl-CoA + AMP + PPi in the endoplasmic reticulum. MAR02968_EXP_2 (EC 6.2.1.3), encoded by ACSBG1.
- (13Z)-eicosenoyl-CoA + AMP + PPi -> (13Z)-eicosenoic acid + ATP + CoA in the endoplasmic reticulum. (reversible) (EC 6.2.1.3), encoded by ACSBG1.
- (13Z)-eicosenoic acid + ATP + CoA -> (13Z)-eicosenoyl-CoA + AMP + PPi in the endoplasmic reticulum. MAR02968_EXP_3 (EC 6.2.1.3), encoded by ACSL3.
- (13Z)-eicosenoyl-CoA + AMP + PPi -> (13Z)-eicosenoic acid + ATP + CoA in the endoplasmic reticulum. (reversible) (EC 6.2.1.3), encoded by ACSL3.
- (13Z)-eicosenoic acid + ATP + CoA -> (13Z)-eicosenoyl-CoA + AMP + PPi in the endoplasmic reticulum. MAR02968_EXP_4 (EC 6.2.1.3), encoded by ACSBG2.
- (13Z)-eicosenoyl-CoA + AMP + PPi -> (13Z)-eicosenoic acid + ATP + CoA in the endoplasmic reticulum. (reversible) (EC 6.2.1.3), encoded by ACSBG2.
- (13Z)-eicosenoic acid + ATP + CoA -> (13Z)-eicosenoyl-CoA + AMP + PPi in the endoplasmic reticulum. MAR02968_EXP_5 (EC 6.2.1.3), encoded by SLC27A2.
- (13Z)-eicosenoyl-CoA + AMP + PPi -> (13Z)-eicosenoic acid + ATP + CoA in the endoplasmic reticulum. (reversible) (EC 6.2.1.3), encoded by SLC27A2.
- (13Z)-eicosenoic acid + ATP + CoA -> (13Z)-eicosenoyl-CoA + AMP + PPi in the endoplasmic reticulum. MAR02968_EXP_6 (EC 6.2.1.3), encoded by ACSL1.
- (13Z)-eicosenoyl-CoA + AMP + PPi -> (13Z)-eicosenoic acid + ATP + CoA in the endoplasmic reticulum. (reversible) (EC 6.2.1.3), encoded by ACSL1.
- (13Z)-eicosenoic acid + ATP + CoA -> (13Z)-eicosenoyl-CoA + AMP + PPi in the endoplasmic reticulum. MAR02968_EXP_7 (EC 6.2.1.3), encoded by ACSL6.
- (13Z)-eicosenoyl-CoA + AMP + PPi -> (13Z)-eicosenoic acid + ATP + CoA in the endoplasmic reticulum. (reversible) (EC 6.2.1.3), encoded by ACSL6.
- (13Z)-eicosenoic acid + ATP + CoA -> (13Z)-eicosenoyl-CoA + AMP + PPi in the endoplasmic reticulum. MAR02968_EXP_8 (EC 6.2.1.3), encoded by ACSL5.
- (13Z)-eicosenoyl-CoA + AMP + PPi -> (13Z)-eicosenoic acid + ATP + CoA in the endoplasmic reticulum. (reversible) (EC 6.2.1.3), encoded by ACSL5.
- (13Z)-eicosenoyl-CoA + cholesterol -> cholesterol-ester-13-eicose + CoA in the endoplasmic reticulum. Acyl-CoA:cholesterol O-acyltransferase (EC 2.3.1.26), encoded by SOAT2.
- cholesterol-ester-13-eicose + H2O -> (13Z)-eicosenoic acid + cholesterol + H+ in the endoplasmic reticulum. Steryl-ester acylhydrolase (EC 3.1.1.13), encoded by CEL.
- (11Z)-eicosenoyl-CoA + cholesterol -> cholesterol-ester-11-eico + CoA in the endoplasmic reticulum. Acyl-CoA:cholesterol O-acyltransferase (EC 2.3.1.26), encoded by SOAT1.
- cholesterol-ester-11-eico + H2O -> cholesterol + cis-gondoic acid + H+ in the endoplasmic reticulum. Steryl-ester acylhydrolase (EC 3.1.1.13), encoded by LIPA.
- (11Z)-eicosenoyl-CoA + cholesterol -> cholesterol-ester-11-eico + CoA in the endoplasmic reticulum. Acyl-CoA:cholesterol O-acyltransferase (EC 2.3.1.26), encoded by SOAT2.
- cholesterol-ester-11-eico + H2O -> cholesterol + cis-gondoic acid + H+ in the endoplasmic reticulum. Steryl-ester acylhydrolase (EC 3.1.1.13), encoded by CEL.
- 9-eicosenoyl-CoA + cholesterol -> cholesterol-ester-9-eicose + CoA in the endoplasmic reticulum. Acyl-CoA:cholesterol O-acyltransferase (EC 2.3.1.26), encoded by SOAT1.
- cholesterol-ester-9-eicose + H2O -> 9-eicosenoic acid + cholesterol + H+ in the endoplasmic reticulum. Steryl-ester acylhydrolase (EC 3.1.1.13), encoded by LIPA.
- 9-eicosenoic acid + ATP + CoA -> 9-eicosenoyl-CoA + AMP + PPi in the endoplasmic reticulum. MAR02969_EXP_1 (EC 6.2.1.3), encoded by ACSL4.
- 9-eicosenoyl-CoA + L-carnitine -> CoA + eicosenoylcarnitine(11) in the endoplasmic reticulum. MAR02842 (EC 2.3.1.7), encoded by CRAT.
- CoA + eicosenoylcarnitine(11) -> 9-eicosenoyl-CoA + L-carnitine in the endoplasmic reticulum. (reversible) (EC 2.3.1.7), encoded by CRAT.
- 9-eicosenoyl-CoA + AMP + PPi -> 9-eicosenoic acid + ATP + CoA in the endoplasmic reticulum. (reversible) (EC 6.2.1.3), encoded by ACSL4.
- 9-eicosenoic acid + ATP + CoA -> 9-eicosenoyl-CoA + AMP + PPi in the endoplasmic reticulum. MAR02969_EXP_2 (EC 6.2.1.3), encoded by ACSBG1.
- 9-eicosenoyl-CoA + AMP + PPi -> 9-eicosenoic acid + ATP + CoA in the endoplasmic reticulum. (reversible) (EC 6.2.1.3), encoded by ACSBG1.
- 9-eicosenoic acid + ATP + CoA -> 9-eicosenoyl-CoA + AMP + PPi in the endoplasmic reticulum. MAR02969_EXP_3 (EC 6.2.1.3), encoded by ACSL3.
- 9-eicosenoyl-CoA + AMP + PPi -> 9-eicosenoic acid + ATP + CoA in the endoplasmic reticulum. (reversible) (EC 6.2.1.3), encoded by ACSL3.
- 9-eicosenoic acid + ATP + CoA -> 9-eicosenoyl-CoA + AMP + PPi in the endoplasmic reticulum. MAR02969_EXP_4 (EC 6.2.1.3), encoded by ACSBG2.
- 9-eicosenoyl-CoA + AMP + PPi -> 9-eicosenoic acid + ATP + CoA in the endoplasmic reticulum. (reversible) (EC 6.2.1.3), encoded by ACSBG2.
- 9-eicosenoic acid + ATP + CoA -> 9-eicosenoyl-CoA + AMP + PPi in the endoplasmic reticulum. MAR02969_EXP_5 (EC 6.2.1.3), encoded by SLC27A2.
- 9-eicosenoyl-CoA + AMP + PPi -> 9-eicosenoic acid + ATP + CoA in the endoplasmic reticulum. (reversible) (EC 6.2.1.3), encoded by SLC27A2.
- 9-eicosenoic acid + ATP + CoA -> 9-eicosenoyl-CoA + AMP + PPi in the endoplasmic reticulum. MAR02969_EXP_6 (EC 6.2.1.3), encoded by ACSL1.
- 9-eicosenoyl-CoA + AMP + PPi -> 9-eicosenoic acid + ATP + CoA in the endoplasmic reticulum. (reversible) (EC 6.2.1.3), encoded by ACSL1.
- 9-eicosenoic acid + ATP + CoA -> 9-eicosenoyl-CoA + AMP + PPi in the endoplasmic reticulum. MAR02969_EXP_7 (EC 6.2.1.3), encoded by ACSL6.
- 9-eicosenoyl-CoA + AMP + PPi -> 9-eicosenoic acid + ATP + CoA in the endoplasmic reticulum. (reversible) (EC 6.2.1.3), encoded by ACSL6.
- 9-eicosenoic acid + ATP + CoA -> 9-eicosenoyl-CoA + AMP + PPi in the endoplasmic reticulum. MAR02969_EXP_8 (EC 6.2.1.3), encoded by ACSL5.
- 9-eicosenoyl-CoA + AMP + PPi -> 9-eicosenoic acid + ATP + CoA in the endoplasmic reticulum. (reversible) (EC 6.2.1.3), encoded by ACSL5.
- 9-eicosenoyl-CoA + cholesterol -> cholesterol-ester-9-eicose + CoA in the endoplasmic reticulum. Acyl-CoA:cholesterol O-acyltransferase (EC 2.3.1.26), encoded by SOAT2.
- cholesterol-ester-9-eicose + H2O -> 9-eicosenoic acid + cholesterol + H+ in the endoplasmic reticulum. Steryl-ester acylhydrolase (EC 3.1.1.13), encoded by CEL.
- (8Z,11Z)-eicosadienoyl-CoA + cholesterol -> cholesterol-ester-8,11-eico + CoA in the endoplasmic reticulum. Acyl-CoA:cholesterol O-acyltransferase (EC 2.3.1.26), encoded by SOAT1.
- cholesterol-ester-8,11-eico + H2O -> 8,11-eicosadienoic acid + cholesterol + H+ in the endoplasmic reticulum. Steryl-ester acylhydrolase (EC 3.1.1.13), encoded by LIPA.
- 8,11-eicosadienoic acid + ATP + CoA -> (8Z,11Z)-eicosadienoyl-CoA + AMP + PPi in the endoplasmic reticulum. (reversible) (EC 6.2.1.3), encoded by ACSL4.
- (8Z,11Z)-eicosadienoyl-CoA + L-carnitine -> (8Z,11Z)-eicosadienoylcarnitine + CoA in the endoplasmic reticulum. MAR02846 (EC 2.3.1.7), encoded by CRAT.
- (8Z,11Z)-eicosadienoylcarnitine + CoA -> (8Z,11Z)-eicosadienoyl-CoA + L-carnitine in the endoplasmic reticulum. (reversible) (EC 2.3.1.7), encoded by CRAT.
- (8Z,11Z)-eicosadienoyl-CoA + AMP + PPi -> 8,11-eicosadienoic acid + ATP + CoA in the endoplasmic reticulum. MAR02970_EXP_1 (EC 6.2.1.3), encoded by ACSL4.
- 8,11-eicosadienoic acid + ATP + CoA -> (8Z,11Z)-eicosadienoyl-CoA + AMP + PPi in the endoplasmic reticulum. (reversible) (EC 6.2.1.3), encoded by ACSBG1.
- (8Z,11Z)-eicosadienoyl-CoA + AMP + PPi -> 8,11-eicosadienoic acid + ATP + CoA in the endoplasmic reticulum. MAR02970_EXP_2 (EC 6.2.1.3), encoded by ACSBG1.
- 8,11-eicosadienoic acid + ATP + CoA -> (8Z,11Z)-eicosadienoyl-CoA + AMP + PPi in the endoplasmic reticulum. (reversible) (EC 6.2.1.3), encoded by ACSL3.
- (8Z,11Z)-eicosadienoyl-CoA + AMP + PPi -> 8,11-eicosadienoic acid + ATP + CoA in the endoplasmic reticulum. MAR02970_EXP_3 (EC 6.2.1.3), encoded by ACSL3.
- 8,11-eicosadienoic acid + ATP + CoA -> (8Z,11Z)-eicosadienoyl-CoA + AMP + PPi in the endoplasmic reticulum. (reversible) (EC 6.2.1.3), encoded by ACSBG2.
- (8Z,11Z)-eicosadienoyl-CoA + AMP + PPi -> 8,11-eicosadienoic acid + ATP + CoA in the endoplasmic reticulum. MAR02970_EXP_4 (EC 6.2.1.3), encoded by ACSBG2.
- 8,11-eicosadienoic acid + ATP + CoA -> (8Z,11Z)-eicosadienoyl-CoA + AMP + PPi in the endoplasmic reticulum. (reversible) (EC 6.2.1.3), encoded by SLC27A2.
- (8Z,11Z)-eicosadienoyl-CoA + AMP + PPi -> 8,11-eicosadienoic acid + ATP + CoA in the endoplasmic reticulum. MAR02970_EXP_5 (EC 6.2.1.3), encoded by SLC27A2.
- 8,11-eicosadienoic acid + ATP + CoA -> (8Z,11Z)-eicosadienoyl-CoA + AMP + PPi in the endoplasmic reticulum. (reversible) (EC 6.2.1.3), encoded by ACSL1.
- (8Z,11Z)-eicosadienoyl-CoA + AMP + PPi -> 8,11-eicosadienoic acid + ATP + CoA in the endoplasmic reticulum. MAR02970_EXP_6 (EC 6.2.1.3), encoded by ACSL1.
- 8,11-eicosadienoic acid + ATP + CoA -> (8Z,11Z)-eicosadienoyl-CoA + AMP + PPi in the endoplasmic reticulum. (reversible) (EC 6.2.1.3), encoded by ACSL6.
- (8Z,11Z)-eicosadienoyl-CoA + AMP + PPi -> 8,11-eicosadienoic acid + ATP + CoA in the endoplasmic reticulum. MAR02970_EXP_7 (EC 6.2.1.3), encoded by ACSL6.
- 8,11-eicosadienoic acid + ATP + CoA -> (8Z,11Z)-eicosadienoyl-CoA + AMP + PPi in the endoplasmic reticulum. (reversible) (EC 6.2.1.3), encoded by ACSL5.
- (8Z,11Z)-eicosadienoyl-CoA + AMP + PPi -> 8,11-eicosadienoic acid + ATP + CoA in the endoplasmic reticulum. MAR02970_EXP_8 (EC 6.2.1.3), encoded by ACSL5.
- (8Z,11Z)-eicosadienoyl-CoA + cholesterol -> cholesterol-ester-8,11-eico + CoA in the endoplasmic reticulum. Acyl-CoA:cholesterol O-acyltransferase (EC 2.3.1.26), encoded by SOAT2.
- cholesterol-ester-8,11-eico + H2O -> 8,11-eicosadienoic acid + cholesterol + H+ in the endoplasmic reticulum. Steryl-ester acylhydrolase (EC 3.1.1.13), encoded by CEL.
- (5Z,8Z,11Z)-eicosatrienoyl-CoA + cholesterol -> cholesterol-ester-5,8,11-eico + CoA in the endoplasmic reticulum. Acyl-CoA:cholesterol O-acyltransferase (EC 2.3.1.26), encoded by SOAT1.
- cholesterol-ester-5,8,11-eico + H2O -> cholesterol + H+ + mead acid in the endoplasmic reticulum. Steryl-ester acylhydrolase (EC 3.1.1.13), encoded by LIPA.
- (5Z,8Z,11Z)-eicosatrienoyl-CoA + cholesterol -> cholesterol-ester-5,8,11-eico + CoA in the endoplasmic reticulum. Acyl-CoA:cholesterol O-acyltransferase (EC 2.3.1.26), encoded by SOAT2.
- cholesterol-ester-5,8,11-eico + H2O -> cholesterol + H+ + mead acid in the endoplasmic reticulum. Steryl-ester acylhydrolase (EC 3.1.1.13), encoded by CEL.
- cholesterol + heneicosanoyl-CoA -> cholesterol-ester-heneico + CoA in the endoplasmic reticulum. Acyl-CoA:cholesterol O-acyltransferase (EC 2.3.1.26), encoded by SOAT1.
- cholesterol-ester-heneico + H2O -> cholesterol + H+ + heneicosanoic acid in the endoplasmic reticulum. Steryl-ester acylhydrolase (EC 3.1.1.13), encoded by LIPA.
- cholesterol + heneicosanoyl-CoA -> cholesterol-ester-heneico + CoA in the endoplasmic reticulum. Acyl-CoA:cholesterol O-acyltransferase (EC 2.3.1.26), encoded by SOAT2.
- cholesterol-ester-heneico + H2O -> cholesterol + H+ + heneicosanoic acid in the endoplasmic reticulum. Steryl-ester acylhydrolase (EC 3.1.1.13), encoded by CEL.
- cholesterol + docosanoyl-CoA -> cholesterol-ester-docosa + CoA in the endoplasmic reticulum. Acyl-CoA:cholesterol O-acyltransferase (EC 2.3.1.26), encoded by SOAT1.
- cholesterol-ester-docosa + H2O -> behenic acid + cholesterol + H+ in the endoplasmic reticulum. Steryl-ester acylhydrolase (EC 3.1.1.13), encoded by LIPA.
- ATP + behenic acid + CoA -> AMP + docosanoyl-CoA + PPi in the endoplasmic reticulum. (reversible) (EC 6.2.1.3), encoded by ACSL4.
- docosanoyl-CoA + L-carnitine -> CoA + docosanoylcarnitine in the endoplasmic reticulum. (reversible) (EC 2.3.1.7), encoded by CRAT.
- CoA + docosanoylcarnitine -> docosanoyl-CoA + L-carnitine in the endoplasmic reticulum. MAR02852 (EC 2.3.1.7), encoded by CRAT.
- AMP + docosanoyl-CoA + PPi -> ATP + behenic acid + CoA in the endoplasmic reticulum. MAR02973_EXP_1 (EC 6.2.1.3), encoded by ACSL4.
- ATP + behenic acid + CoA -> AMP + docosanoyl-CoA + PPi in the endoplasmic reticulum. (reversible) (EC 6.2.1.3), encoded by ACSBG1.
- AMP + docosanoyl-CoA + PPi -> ATP + behenic acid + CoA in the endoplasmic reticulum. MAR02973_EXP_2 (EC 6.2.1.3), encoded by ACSBG1.
- ATP + behenic acid + CoA -> AMP + docosanoyl-CoA + PPi in the endoplasmic reticulum. (reversible) (EC 6.2.1.3), encoded by ACSL3.
- AMP + docosanoyl-CoA + PPi -> ATP + behenic acid + CoA in the endoplasmic reticulum. MAR02973_EXP_3 (EC 6.2.1.3), encoded by ACSL3.
- ATP + behenic acid + CoA -> AMP + docosanoyl-CoA + PPi in the endoplasmic reticulum. (reversible) (EC 6.2.1.3), encoded by ACSBG2.
- AMP + docosanoyl-CoA + PPi -> ATP + behenic acid + CoA in the endoplasmic reticulum. MAR02973_EXP_4 (EC 6.2.1.3), encoded by ACSBG2.
- ATP + behenic acid + CoA -> AMP + docosanoyl-CoA + PPi in the endoplasmic reticulum. (reversible) (EC 6.2.1.3), encoded by SLC27A2.
- AMP + docosanoyl-CoA + PPi -> ATP + behenic acid + CoA in the endoplasmic reticulum. MAR02973_EXP_5 (EC 6.2.1.3), encoded by SLC27A2.
- ATP + behenic acid + CoA -> AMP + docosanoyl-CoA + PPi in the endoplasmic reticulum. (reversible) (EC 6.2.1.3), encoded by ACSL1.
- AMP + docosanoyl-CoA + PPi -> ATP + behenic acid + CoA in the endoplasmic reticulum. MAR02973_EXP_6 (EC 6.2.1.3), encoded by ACSL1.
- ATP + behenic acid + CoA -> AMP + docosanoyl-CoA + PPi in the endoplasmic reticulum. (reversible) (EC 6.2.1.3), encoded by ACSL6.
- AMP + docosanoyl-CoA + PPi -> ATP + behenic acid + CoA in the endoplasmic reticulum. MAR02973_EXP_7 (EC 6.2.1.3), encoded by ACSL6.
- ATP + behenic acid + CoA -> AMP + docosanoyl-CoA + PPi in the endoplasmic reticulum. (reversible) (EC 6.2.1.3), encoded by ACSL5.
- AMP + docosanoyl-CoA + PPi -> ATP + behenic acid + CoA in the endoplasmic reticulum. MAR02973_EXP_8 (EC 6.2.1.3), encoded by ACSL5.
- behenic acid + 2 H+ + 3 NADPH + 3 O2 -> 4 H2O + 3 NADP+ + Docosanedioicacid in the endoplasmic reticulum. Fatty Acid Omega Oxidation by Hydroxylases (C22->C22Dc), Endoplasmatic Reticulum, encoded by CYP4F2 and CYP4F3.
- behenic acid + NADPH + O2 -> H2O + NADP+ + W-Hydroxydocosanoicacid in the endoplasmic reticulum. Fatty Acid Omega Oxidation (C22->W-Ohc22), Endoplasmatic Reticulum, encoded by CYP4F2 and CYP4F3.
- cholesterol + docosanoyl-CoA -> cholesterol-ester-docosa + CoA in the endoplasmic reticulum. Acyl-CoA:cholesterol O-acyltransferase (EC 2.3.1.26), encoded by SOAT2.
- cholesterol-ester-docosa + H2O -> behenic acid + cholesterol + H+ in the endoplasmic reticulum. Steryl-ester acylhydrolase (EC 3.1.1.13), encoded by CEL.
- (13Z)-docosenoyl-CoA + cholesterol -> cholesterol-ester-13-docose + CoA in the endoplasmic reticulum. Acyl-CoA:cholesterol O-acyltransferase (EC 2.3.1.26), encoded by SOAT1.
- cholesterol-ester-13-docose + H2O -> cholesterol + cis-erucic acid + H+ in the endoplasmic reticulum. Steryl-ester acylhydrolase (EC 3.1.1.13), encoded by LIPA.
- (13Z)-docosenoyl-CoA + cholesterol -> cholesterol-ester-13-docose + CoA in the endoplasmic reticulum. Acyl-CoA:cholesterol O-acyltransferase (EC 2.3.1.26), encoded by SOAT2.
- cholesterol-ester-13-docose + H2O -> cholesterol + cis-erucic acid + H+ in the endoplasmic reticulum. Steryl-ester acylhydrolase (EC 3.1.1.13), encoded by CEL.
- (11Z)-docosenoyl-CoA + cholesterol -> cholesterol-ester-11-docose + CoA in the endoplasmic reticulum. Acyl-CoA:cholesterol O-acyltransferase (EC 2.3.1.26), encoded by SOAT1.
- cholesterol-ester-11-docose + H2O -> cholesterol + cis-cetoleic acid + H+ in the endoplasmic reticulum. Steryl-ester acylhydrolase (EC 3.1.1.13), encoded by LIPA.
- (11Z)-docosenoyl-CoA + cholesterol -> cholesterol-ester-11-docose + CoA in the endoplasmic reticulum. Acyl-CoA:cholesterol O-acyltransferase (EC 2.3.1.26), encoded by SOAT2.
- cholesterol-ester-11-docose + H2O -> cholesterol + cis-cetoleic acid + H+ in the endoplasmic reticulum. Steryl-ester acylhydrolase (EC 3.1.1.13), encoded by CEL.
- cholesterol + tricosanoyl-CoA -> cholesterol-ester-trico + CoA in the endoplasmic reticulum. Acyl-CoA:cholesterol O-acyltransferase (EC 2.3.1.26), encoded by SOAT1.
- cholesterol-ester-trico + H2O -> cholesterol + H+ + tricosanoic acid in the endoplasmic reticulum. Steryl-ester acylhydrolase (EC 3.1.1.13), encoded by LIPA.
- cholesterol + tricosanoyl-CoA -> cholesterol-ester-trico + CoA in the endoplasmic reticulum. Acyl-CoA:cholesterol O-acyltransferase (EC 2.3.1.26), encoded by SOAT2.
- cholesterol-ester-trico + H2O -> cholesterol + H+ + tricosanoic acid in the endoplasmic reticulum. Steryl-ester acylhydrolase (EC 3.1.1.13), encoded by CEL.
- cholesterol + tetracosanoyl-CoA -> cholesterol-ester-tetraco + CoA in the endoplasmic reticulum. Acyl-CoA:cholesterol O-acyltransferase (EC 2.3.1.26), encoded by SOAT1.
- cholesterol-ester-tetraco + H2O -> cholesterol + H+ + lignocerate in the endoplasmic reticulum. Steryl-ester acylhydrolase (EC 3.1.1.13), encoded by LIPA.
- cholesterol + tetracosanoyl-CoA -> cholesterol-ester-tetraco + CoA in the endoplasmic reticulum. Acyl-CoA:cholesterol O-acyltransferase (EC 2.3.1.26), encoded by SOAT2.
- cholesterol-ester-tetraco + H2O -> cholesterol + H+ + lignocerate in the endoplasmic reticulum. Steryl-ester acylhydrolase (EC 3.1.1.13), encoded by CEL.
- (15Z)-tetracosenoyl-CoA + cholesterol -> cholesterol-ester-15-tetra + CoA in the endoplasmic reticulum. Acyl-CoA:cholesterol O-acyltransferase (EC 2.3.1.26), encoded by SOAT1.
- cholesterol-ester-15-tetra + H2O -> cholesterol + H+ + nervonic acid in the endoplasmic reticulum. Steryl-ester acylhydrolase (EC 3.1.1.13), encoded by LIPA.
- (15Z)-tetracosenoyl-CoA + cholesterol -> cholesterol-ester-15-tetra + CoA in the endoplasmic reticulum. Acyl-CoA:cholesterol O-acyltransferase (EC 2.3.1.26), encoded by SOAT2.
- cholesterol-ester-15-tetra + H2O -> cholesterol + H+ + nervonic acid in the endoplasmic reticulum. Steryl-ester acylhydrolase (EC 3.1.1.13), encoded by CEL.
- cholesterol + hexacosanoyl-CoA -> cholesterol-ester-hexacosa + CoA in the endoplasmic reticulum. Acyl-CoA:cholesterol O-acyltransferase (EC 2.3.1.26), encoded by SOAT1.
- cholesterol-ester-hexacosa + H2O -> cerotic acid + cholesterol + H+ in the endoplasmic reticulum. Steryl-ester acylhydrolase (EC 3.1.1.13), encoded by LIPA.
- ATP + cerotic acid + CoA -> AMP + hexacosanoyl-CoA + PPi in the endoplasmic reticulum. (reversible) (EC 6.2.1.3), encoded by ACSL4.
- hexacosanoyl-CoA + L-carnitine -> CoA + hexacosanoylcarnitine in the endoplasmic reticulum. (reversible) (EC 2.3.1.7), encoded by CRAT.